B_producta (DriesClose/Validation-PaRMMoSaHN): 3,5-dichlorocatechol degradation
Organism: an organism or community that the file does not name
3 reactions and 1 gene.

- H+ + NADH + Maleylacetate → NAD + 3-Oxoadipate in the cytosol. 3-oxoadipate:NAD+ oxidoreductase (EC 1.3.1.32), encoded by OCPOBL_13455.
- H+ + NADPH + Maleylacetate → NADP + 3-Oxoadipate in the cytosol. 3-oxoadipate:NADP+ oxidoreductase (EC 1.3.1.32), encoded by OCPOBL_13455.
- H+ + NADH + 5-Methylmaleylacetate → NAD + 2-Methyl-3-oxoadipate in the cytosol. maleylacetate reductase (EC 1.3.1.32), encoded by OCPOBL_13455.